# Nitrogen cycle - Escherichia coli B C3029
KEGG pathway ecob01310
Organism: Escherichia coli B C3029 (Prokaryotes > Bacteria > Enterobacteria > Escherichia)
Genes are placed on KEGG's reference pathway by orthology. The organism may not use every step.
Class: Pathway map

Dissimilatory nitrate reduction, nitrate => ammonia (module M00530, complete in this genome)
1) Nitrate => Nitrite. Nitrite + Acceptor + H2O <=> Nitrate + Reduced acceptor (R00798, EC 1.7.99.-). Catalysed by nitrate reductase / nitrite oxidoreductase, alpha subunit: narZ (C3029_10530), narZ (C3029_11715); nitrate reductase / nitrite oxidoreductase, beta subunit: narH (C3029_10535), narH (C3029_11710); nitrate reductase gamma subunit: narI (C3029_10545), narI (C3029_11700); nitrate reductase (cytochrome): C3029_15215; nitrate reductase (cytochrome), electron transfer subunit: napB (C3029_15200). Alternatively: Nitrate + Hydroquinone <=> Nitrite + Quinone + H2O (R09497, EC 1.7.5.1). Catalysed by nitrate reductase / nitrite oxidoreductase, alpha subunit: narZ; nitrate reductase / nitrite oxidoreductase, beta subunit: narH; nitrate reductase gamma subunit: narI. Alternatively: 2 Ferrocytochrome + Nitrate <=> 2 Ferricytochrome + Nitrite + H2O (R03071, EC 1.9.6.1). Catalysed by nitrate reductase (cytochrome): C3029_15215.
2) Nitrite => Ammonia. Ammonia + 3 NAD+ + 2 H2O <=> Nitrite + 3 NADH + 3 H+ (R00787, EC 1.7.1.15). Catalysed by nitrite reductase (NADH) large subunit: C3029_20835; nitrite reductase (NADH) small subunit: nirD (C3029_20840). Alternatively: Ammonia + 2 H2O + 6 Ferricytochrome c <=> Nitrite + 6 Ferrocytochrome c + 6 H+ (R05712, EC 1.7.2.2). Catalysed by nitrite reductase (cytochrome c-552): nrfA (C3029_02010).

Modules complete in this genome
Dissimilatory nitrate reduction, nitrate => ammonia (M00530)
